Unassigned in Escherichia coli KTE7
Subsystem of AGORA2 Escherichia coli KTE7, a genome-scale metabolic model of Escherichia coli KTE7, version 2.01. It holds 5 reactions and 8 genes.

reaction | equation | compartment | EC | gene rule | PMID
r0318i: Propanoate:CoA ligase (AMP-forming) irreversible | ATP + H+ + Propionate -> Propinol adenylate + Diphosphate | cytosol | - | WAW_RS24425 or WP_001514395.1 | -
r0220: Propinol Adenylate:Coa Ligase (AMP-Forming) Ec:6.2.1.17 Ec:6.2.1.1 | Propinol adenylate + CoA <-> AMP + H+ + Propanoyl-CoA | cytosol | 6.2.1.17 | WP_001514395.1 or WAW_RS24425 | -
r0339: ATP:(R)-Glycerate 3-Phosphotransferase Ec:2.7.1.31 | ATP + D-glycerate -> 3-Phospho-D-glycerate + ADP + H+ | cytosol | 2.7.1.31 | (WAW_RS19690 or WP_001331490.1) or (WAW_RS13285 or WAW_RS08685 or WP_001296097.1) | -
r0422: Isocitrate:NADP+ Oxidoreductase (Decarboxylating) Ec:1.1.1.42 | Isocitrate + NADP+ <-> oxalatosuccinate(3-) + H+ + NADPH | cytosol | 1.1.1.42 | WAW_RS16705 | -
r0082: Oxalosuccinate:NADP+ Oxidoreductase (Decarboxylating) Ec:1.1.1.42 | oxalatosuccinate(3-) + H+ -> 2-Oxoglutarate + CO2 | cytosol | 1.1.1.42 | WAW_RS16705 | -